Path2Models BMID000000141399: Histidine metabolism
Organism: Dechloromonas aromatica (strain RCB)
13 reactions and 25 genes.
The model assigns no subsystems; reactions are grouped by the KEGG pathway of their KEGG reaction, so a group may be only a fragment of its pathway. Arrows are two-way because the pipeline did not curate directions.

1. 4-imidazolone-5-propanoate:oxygen oxidoreductase, EC 1.14.13.-, 1.17.3.2
   H2O + dioxygen + 4-Imidazolone-5-propanoate ⇌ hydrogen peroxide + hydantoin-5-propionate  (intracellular)
   Genes: Daro_3510

2. 1-(5-phospho-D-ribosyl)-ATP:diphosphate phospho-alpha-D-ribosyl-transferase, EC 2.4.2.17
   ATP + 5-phosphoribosyl diphosphate ⇌ diphosphate(3-) + 1-(5-phospho-D-ribosyl)-ATP  (intracellular)
   Genes: Daro_2975 or Daro_3388 or MetaCyc_GI5B_3048_MONOMER or MetaCyc_GI5B_3463_MONOMER

3. Phosphoribosyl-ATP pyrophosphohydrolase, EC 3.6.1.31
   H(+) + diphosphate(3-) + 1-(5-phosphoribosyl)-5'-AMP ⇌ 1-(5-phospho-D-ribosyl)-ATP + H2O  (intracellular)
   Genes: Daro_3377 or MetaCyc_GI5B_3452_MONOMER

4. 5-Amino-2-oxopentanoate:2-oxoglutarate aminotransferase, EC 2.6.1.9
   3-(imidazol-4-yl)-2-oxopropyl phosphate(2-) + L-glutamate ⇌ L-histidinol phosphate(1-) + 2-oxoglutarate  (intracellular)
   Genes: Daro_1233 or Daro_3383 or MetaCyc_GI5B_1276_MONOMER or MetaCyc_GI5B_3458_MONOMER

5. L-Histidinol-phosphate phosphohydrolase, EC 3.1.3.15
   L-histidinol(1+) + phosphate ⇌ L-histidinol phosphate(1-) + H2O  (intracellular)
   Genes: MetaCyc_GI5B_3457_MONOMER

6. D-erythro-1-(Imidazol-4-yl)glycerol 3-phosphate hydro-lyase, EC 4.2.1.19
   3-(imidazol-4-yl)-2-oxopropyl phosphate(2-) + H2O ⇌ D-erythro-1-(imidazol-4-yl)glycerol 3-phosphate(2-)  (intracellular)
   Genes: Daro_3382 or MetaCyc_GI5B_3457_MONOMER

7. R04558, EC 2.4.2.-, 4.1.3.-
   H(+) + D-erythro-1-(imidazol-4-yl)glycerol 3-phosphate(2-) + 5-amino-1-(5-phospho-D-ribosyl)imidazole-4-carboxamide(2-) + L-glutamate ⇌ 5-[(5-phospho-1-deoxy-D-ribulos-1-ylimino)methylamino]-1-(5-phospho-D-ribosyl)imidazole-4-carboxamide + L-glutamine zwitterion  (intracellular)
   Genes: Daro_3379 or Daro_3381 or MetaCyc_GI5B_3454_MONOMER or MetaCyc_GI5B_3456_MONOMER

8. N-(5'-Phospho-D-ribosylformimino)-5-amino-1- (5''-phospho-D-ribosyl)-4-imidazolecarboxamide ketol-isomerase, EC 5.3.1.16
   1-(5-phospho-D-ribosyl)-5-[(5-phospho-D-ribosylamino)methylideneamino]imidazole-4-carboxamide(4-) ⇌ 5-[(5-phospho-1-deoxy-D-ribulos-1-ylimino)methylamino]-1-(5-phospho-D-ribosyl)imidazole-4-carboxamide  (intracellular)
   Genes: Daro_3380 or MetaCyc_GI5B_3455_MONOMER

9. 1-(5-phospho-D-ribosyl)-AMP 1,6-hydrolase, EC 3.5.4.19
   1-(5-phospho-D-ribosyl)-5-[(5-phospho-D-ribosylamino)methylideneamino]imidazole-4-carboxamide(4-) ⇌ 1-(5-phosphoribosyl)-5'-AMP + H2O  (intracellular)
   Genes: Daro_3378 or MetaCyc_GI5B_3453_MONOMER

10. S-adenosyl-L-methionine:L-histidine N-methyltransferase, EC 2.1.1.-
   H(+) + S-adenosyl-L-homocysteine + N(pros)-methyl-L-histidine ⇌ L-histidine zwitterion + S-adenosyl-L-methionine  (intracellular)
   Genes: Daro_3722

11. L-histidinal:NAD+ oxidoreductase, EC 1.1.1.23
   H2O + L-histidinal + NAD(+) ⇌ 2 H(+) + NADH(2-) + L-histidine zwitterion  (intracellular)
   Genes: Daro_3387 or MetaCyc_GI5B_3462_MONOMER

12. Imidazole acetaldehyde:NAD+ oxidoreductase, EC 1.2.1.3
   2 H(+) + NADH(2-) + imidazole-4-acetate ⇌ imidazole-4-acetaldehyde + H2O + NAD(+)  (intracellular)
   Genes: Daro_1008

13. L-Histidinol:NAD+ oxidoreductase, EC 1.1.1.23
   H(+) + NADH(2-) + L-histidinal ⇌ L-histidinol(1+) + NAD(+)  (intracellular)
   Genes: Daro_3387 or MetaCyc_GI5B_3462_MONOMER

Genes: Daro_3510, Daro_1008, Daro_2975, Daro_3388, MetaCyc_GI5B_3048_MONOMER, MetaCyc_GI5B_3463_MONOMER, Daro_3387, MetaCyc_GI5B_3462_MONOMER, Daro_1233, Daro_3383, MetaCyc_GI5B_1276_MONOMER, MetaCyc_GI5B_3458_MONOMER, Daro_3382, MetaCyc_GI5B_3457_MONOMER, Daro_3380, MetaCyc_GI5B_3455_MONOMER, Daro_3378, MetaCyc_GI5B_3453_MONOMER, Daro_3377, MetaCyc_GI5B_3452_MONOMER, Daro_3379, Daro_3381, MetaCyc_GI5B_3454_MONOMER, MetaCyc_GI5B_3456_MONOMER, Daro_3722